One subsystem of Path2Models BMID000000140867, a genome-scale metabolic model of Gluconobacter oxydans (strain 621H): 18 reactions and 25 genes.
The model assigns no subsystems; reactions are grouped by the KEGG pathway of their KEGG reaction, so a group may be only a fragment of its pathway. Arrows are two-way because the pipeline did not curate directions.

1. succinyl-CoA:glycine C-succinyltransferase (decarboxylating), EC 2.3.1.37
   H(+) + glycine + succinyl-CoA(5-) <-> CoA + CO(2) + 5-aminolevulinate  (intracellular)
   Genes: GOX1636

2. 5-aminolevulinate hydro-lyase (adding 5-aminolevulinate and cyclizing; porphobilinogen-forming), EC 4.2.1.24
   H(+) + 2 H2O + porphobilinogen(1-) <-> 2 5-aminolevulinate  (intracellular)
   Genes: GOX2308 or MetaCyc_GHB3_2306_MONOMER

3. (S)-4-Amino-5-oxopentanoate 4,5-aminomutase, EC 5.4.3.8
   5-aminolevulinate <-> (S)-4-amino-5-oxopentanoic acid zwitterion  (intracellular)
   Genes: MetaCyc_GHB3_1235_MONOMER

4. L-glutamate-semialdehyde: NADP+ oxidoreductase(L-glutamyl-tRNA(Glu)-forming), EC 1.2.1.70
   H(+) + NADPH + L-glutamyl-tRNA(Glu) <-> (S)-4-amino-5-oxopentanoic acid zwitterion + NADP(+) + tRNA(Glu)  (intracellular)

5. L-glutamate:tRNA(Glu) ligase (AMP-forming), EC 6.1.1.17, 6.1.1.24
   ATP + L-glutamate + tRNA(Glu) <-> diphosphate(3-) + AMP + L-glutamyl-tRNA(Glu)  (intracellular)
   Genes: GOX1268 or GOX1772 or MetaCyc_GHB3_1266_MONOMER or MetaCyc_GHB3_1770_MONOMER or MetaCyc_GHB3_1952_MONOMER

6. protoheme IX farnesyltransferase, EC 2.5.1.-
   H2O + heme b + Farnesyl diphosphate <-> diphosphate(3-) + ferroheme o  (intracellular)
   Genes: GOX1864 or MetaCyc_GHB3_1862_MONOMER

7. coproporphyrinogen-III:S-adenosyl-L-methionine oxidoreductase(decarboxylating), EC 1.3.99.22
   2 CO(2) + 2 5'-deoxyadenosine + protoporphyrinogen(2-) + 2 L-methionine zwitterion <-> 2 S-adenosyl-L-methionine + coproporphyrinogen III(4-)  (intracellular)
   Genes: GOX1594 or GOX1896 or MetaCyc_GHB3_1592_MONOMER

8. S-adenosyl-L-methionine:uroporphyrin-III C-methyltransferase, EC 2.1.1.107
   H(+) + 2 S-adenosyl-L-homocysteine + dihydrosirohydrochlorin <-> 2 S-adenosyl-L-methionine + uroporphyrinogen III(8-)  (intracellular)
   Genes: GOX2065

9. Uroporphyrinogen-III carboxy-lyase, EC 4.1.1.37
   4 H(+) + uroporphyrinogen III(8-) <-> 4 CO(2) + coproporphyrinogen III(4-)  (intracellular)
   Genes: GOX1037 or MetaCyc_GHB3_1035_MONOMER

10. Coproporphyrinogen:oxygen oxidoreductase(decarboxylating), EC 1.3.3.3
   2 H(+) + dioxygen + coproporphyrinogen III(4-) <-> 2 CO(2) + 2 H2O + protoporphyrinogen(2-)  (intracellular)
   Genes: GOX1896 or GOX1594 or MetaCyc_GHB3_1592_MONOMER or MetaCyc_GHB3_1894_MONOMER

11. Uroporphyrinogen I carboxy-lyase, EC 4.1.1.37
   4 H(+) + uroporphyrinogen I <-> 4 CO(2) + coproporphyrinogen I  (intracellular)
   Genes: GOX1037 or MetaCyc_GHB3_1035_MONOMER

12. protoporphyrinogen-IX:oxygen oxidoreductase, EC 1.3.3.4
   3 hydrogen peroxide + Protoporphyrin <-> protoporphyrinogen(2-) + 3 dioxygen  (intracellular)
   Genes: MetaCyc_GHB3_1033_MONOMER

13. Hydroxymethylbilane hydro-lyase(cyclizing), EC 4.2.1.75
   H2O + uroporphyrinogen III(8-) <-> preuroporphyrinogen(8-)  (intracellular)
   Genes: GOX1884

14. porphobilinogen:(4-[2-carboxyethyl]-3-[carboxymethyl]pyrrol-2-yl)methyltransferase (hydrolysing), EC 2.5.1.61, 4.2.1.24, 4.3.1.8
   H2O + 4 porphobilinogen(1-) <-> 4 NH4(+) + preuroporphyrinogen(8-)  (intracellular)
   Genes: GOX1883

15. protoheme ferro-lyase (protoporphyrin-forming), EC 4.99.1.1
   2 H(+) + heme b <-> Fe(2+) + Protoporphyrin  (intracellular)
   Genes: GOX0874 or MetaCyc_GHB3_872_MONOMER

16. S-Adenosyl-L-methionine:uroporphyrin-III C-methyltransferase, EC 4.99.1.4
   H(+) + 2 H(+) + siroheme <-> Fe(2+) + sirohydrochlorin  (intracellular)
   Genes: GOX2065

17. S-Adenosyl-L-methionine:uroporphyrin-III C-methyltransferase, EC 1.3.1.76, 2.1.1.107
   H(+) + NADH(2-) + sirohydrochlorin <-> NAD(+) + dihydrosirohydrochlorin  (intracellular)
   Genes: GOX2065

18. hydrogenobyrinic-acid-a,c-diamide:cobalt cobalt-ligase (ADP-forming), EC 6.6.1.2
   H2O + ATP + Co(2+) + hydrogenobyrinate a,c-diamide <-> 3 H(+) + ADP + phosphate + cob(II)yrinic acid a,c diamide(4-)  (intracellular)
   Genes: GOX0050 or GOX0051

Genes: GOX1636, GOX1594, GOX1896, MetaCyc_GHB3_1592_MONOMER, MetaCyc_GHB3_1894_MONOMER, GOX1864, MetaCyc_GHB3_1862_MONOMER, GOX0874, MetaCyc_GHB3_872_MONOMER, GOX1037, MetaCyc_GHB3_1035_MONOMER, GOX1884, GOX2065, GOX1883, GOX2308, MetaCyc_GHB3_2306_MONOMER, GOX1268, GOX1772, MetaCyc_GHB3_1266_MONOMER, MetaCyc_GHB3_1770_MONOMER, MetaCyc_GHB3_1952_MONOMER, GOX0050, GOX0051, MetaCyc_GHB3_1235_MONOMER, MetaCyc_GHB3_1033_MONOMER

Subsystem: Porphyrin and chlorophyll metabolism